Pathway: Two-component system - Colwellia sp. Arc7-D
KEGG pathway cola02020
Organism: Colwellia sp. Arc7-D (Prokaryotes > Bacteria > other Gammaproteobacteria > Colwellia)
The steps and any description are KEGG's general ones. This genome's genes are matched to them by orthology.
Only part of this genome's gene assignments is listed here.
Class: Environmental Information Processing > Signal transduction

Two-component signal transduction systems enable bacteria to sense, respond, and adapt to changes in their environment or in their intracellular state. Each two-component system consists of a sensor protein-histidine kinase (HK) and a response regulator (RR). In the prototypical two-component pathway, the sensor HK phosphorylates its own conserved His residue in response to a signal(s) in the environment. Subsequently, the phosphoryl group of HK is transferred onto a specific Asp residue on the RR. The activated RR can then effect changes in cellular physiology, often by regulating gene expression. Two-component pathways thus often enable cells to sense and respond to stimuli by inducing changes in transcription.

Interactions and regulation (reference wiring, genes placed by orthology):
Orthophosphate is linked to DBO93_13980 [phoR]/DBO93_14575 [phoR] (relation type not given).
DBO93_14885 [nreC] induces expression of DBO93_14885 [nreC].
The complex of DBO93_03595 [cheA] + DBO93_02470 [aer] activates DBO93_03600 [cheB] and DBO93_03375 [cheV] by phosphorylation.
DBO93_03600 [cheB] inhibits DBO93_02470 [aer] by demethylation.

Genes:
DBO93_08290: NAD-dependent malic enzyme [K00027; EC 1.1.1.38]
DBO93_15150: NAD-dependent malic enzyme [K00027; EC 1.1.1.38]
ccoN (DBO93_06185): cytochrome c oxidase cbb3-type subunit I [K00404; EC 7.1.1.9]
ccoO (DBO93_06180): cytochrome c oxidase cbb3-type subunit II [K00405]
ccoP (DBO93_06170): cytochrome c oxidase cbb3-type subunit III [K00406]
petA (DBO93_16605): ubiquinol-cytochrome c reductase iron-sulfur subunit [K00411; EC 7.1.1.8]
DBO93_02460: cytochrome ubiquinol oxidase subunit I [K00425; EC 7.1.1.7]
DBO93_09050: acetyl-CoA C-acyltransferase [K00626; EC 2.3.1.9]
DBO93_10890: acetyl-CoA C-acetyltransferase [K00626; EC 2.3.1.9]
glnD (DBO93_07000): [protein-PII] uridylyltransferase [K00990; EC 2.7.7.59]
DBO93_14925: glutaminase [K01425; EC 3.5.1.2]
glnA (DBO93_01850): glutamine synthetase [K01915; EC 6.3.1.2]
DBO93_07170: glutamine synthetase [K01915; EC 6.3.1.2]
DBO93_13290: glutamine synthetase [K01915; EC 6.3.1.2]
DBO93_01130: sugar ABC transporter substrate-binding protein [K01991]
DBO93_00550: cytochrome B [K02259; EC 1.17.99.9]
flgM (DBO93_03365): negative regulator of flagellin synthesis FlgM [K02398]
DBO93_15680: flagellar motor protein PomA [K02556]
DBO93_03595: chemotaxis protein CheA [K03407; EC 2.7.13.3]
DBO93_03600: chemotaxis response regulator protein-glutamate methylesterase [K03412; EC 3.1.1.61, 3.5.1.44]
DBO93_03375: chemotaxis protein CheW [K03415]
csrA (DBO93_14100): carbon storage regulator [K03563]
DBO93_02470: chemotaxis protein [K03776]
DBO93_01535: serine protease [K04771; EC 3.4.21.107]
DBO93_16795: serine endoprotease DegQ [K04771; EC 3.4.21.107]
uraH (DBO93_08340): 5-hydroxyisourate hydrolase [K07127; EC 3.5.2.17]
uraH (DBO93_08380): 5-hydroxyisourate hydrolase [K07127; EC 3.5.2.17]
DBO93_13980: hypothetical protein [K07636; EC 2.7.13.3]
DBO93_14575: two-component system sensor histidine kinase PhoR [K07636; EC 2.7.13.3]
DBO93_01345: two-component sensor histidine kinase [K07640; EC 2.7.13.3]
DBO93_14885: two-component system, NarL family, response regulator NreC [K07696]
DBO93_03485: sigma-54-dependent Fis family transcriptional regulator [K10943]
DBO93_14195: ABC transporter substrate-binding protein [K11688]
DBO93_06745: hypothetical protein [K11689]
DBO93_06395: hybrid sensor histidine kinase/response regulator [K20975; EC 2.7.13.3]
